SRR9222438.asm1 (Gibbons-Lab/2021_microbiome_course_data): Other Amino Acid Metabolism
Organism: an organism or community that the file does not name
3 reactions and 2 genes.
The model file names no subsystems; reactions are grouped by the subsystem or pathway that their identifiers have in BiGG, VMH, KEGG or MetaCyc, so a group may be only a fragment of its pathway.

reaction | equation | compartment | EC | gene rule | PMID
4 acetamidobutyrate deacetylase | 4 Acetamidobutanoate + H2O → 4-Aminobutanoate + Acetate | cytosol | 3.5.1.63 | - | -
Choline dehydrogenase | Choline + NAD+ → Betaine aldehyde + H+ + NADH | cytosol | 1.1.1.1 | k141_52_92 | -
D amino acid oxidase | D-Alanine + H2O + O2 → Hydrogen peroxide + Ammonium + Pyruvate | cytosol | 1.4.3.19, 1.4.3.3 | k141_47_182 | -